One subsystem of AGORA 1.03 Vibrio mimicus MB-451, a genome-scale metabolic model of Vibrio mimicus MB-451: 8 reactions and 7 genes.

1. Ferrochelatase, Cytosol
   Fe2+ + Protoporphyrin -> 2 H+ + Protoheme  (cytosol)
   Genes: g.2920.peg.791

2. glutamate-1-semialdehyde aminotransferase, EC 5.4.3.8
   L-Glutamate 1-semialdehyde <-> 5-Amino-4-oxopentanoate  (cytosol)
   Genes: g.2920.peg.1974

3. Porphobilinogen Synthase, EC 4.2.1.24
   2 5-Amino-4-oxopentanoate -> 2 H2O + H+ + Porphobilinogen  (cytosol)
   Genes: g.2920.peg.1481

4. Hydroxymethylbilane Synthase, EC 2.5.1.61, 4.3.1.8
   H2O + 4 Porphobilinogen -> Hydroxymethylbilane + 4 Ammonium  (cytosol)
   Genes: g.2920.peg.1571

5. Uroporphyrinogen-Iii Synthase, EC 4.2.1.75
   Hydroxymethylbilane -> H2O + Uroporphyrinogen III  (cytosol)
   Genes: g.2920.peg.1091

6. Uroporphyrinogen Decarboxylase (Uroporphyrinogen Iii), EC 4.1.1.37
   4 H+ + Uroporphyrinogen III -> 4 CO2 + Coproporphyrinogen III  (cytosol)
   Genes: g.2920.peg.1108

7. Coproporphyrinogen Oxidase (O2 Required), EC 1.3.3.3
   Coproporphyrinogen III + 2 H+ + O2 -> 2 CO2 + 2 H2O + Protoporphyrinogen IX  (cytosol)
   Genes: g.2920.peg.1980

8. uroporphyrinogen decarboxylase (uroporphyrinogen I)
   UroporphyrinogenI + 4 H+ -> 4 CO2 + Coproporphyrinogen I  (cytosol)
   Genes: g.2920.peg.1108

Genes: g.2920.peg.1980, g.2920.peg.791, g.2920.peg.1974, g.2920.peg.1571, g.2920.peg.1481, g.2920.peg.1091, g.2920.peg.1108

Subsystem: Heme synthesis